Cardiolipin Biosynthesis CL(i-13:0/18:0/21:0/i-22:0) (SMP0240098)

Organism: Homo sapiens
Category: Metabolite Pathway / Metabolic

Summary:
Cardiolipin (CL) is an important component of the inner mitochondrial membrane where it constitutes about 20% of the total lipid composition. It is essential for the optimal function of numerous enzymes that are involved in mitochondrial energy metabolism (Wikipedia). Cardiolipin biosynthesis occurs mainly in the mitochondria, but there also exists an alternative synthesis route for CDP-diacylglycerol that takes place in the endoplasmic reticulum. This second route may supplement this pathway. All membrane-localized enzymes are coloured dark green in the image. First, dihydroxyacetone phosphate (or glycerone phosphate) from glycolysis is used by the cytosolic enzyme glycerol-3-phosphate dehydrogenase [NAD(+)] to synthesize sn-glycerol 3-phosphate. Second, the mitochondrial outer membrane enzyme glycerol-3-phosphate acyltransferase esterifies an acyl-group to the sn-1 position of sn-glycerol 3-phosphate to form 1-acyl-sn-glycerol 3-phosphate (lysophosphatidic acid or LPA). Third, the enzyme 1-acyl-sn-glycerol-3-phosphate acyltransferase converts LPA into phosphatidic acid (PA or 1,2-diacyl-sn-glycerol 3-phosphate) by esterifying an acyl-group to the sn-2 position of the glycerol backbone. PA is then transferred to the inner mitochondrial membrane to continue cardiolipin synthesis. Fourth, magnesium-dependent phosphatidate cytidylyltransferase catalyzes the conversion of PA into CDP-diacylglycerol. Fifth, CDP-diacylglycerol--glycerol-3-phosphate 3-phosphatidyltransferase synthesizes phosphatidylglycerophosphate (PGP). Sixth, phosphatidylglycerophosphatase and protein-tyrosine phosphatase dephosphorylates PGP to form phosphatidylglycerol (PG). Last, cardiolipin synthase catalyzes the synthesis of cardiolipin by transferring a phosphatidyl group from a second CDP-diacylglycerol to PG. It requires a divalent metal cation cofactor.

Reactions among these elements:
1. Dihydroxyacetone phosphate + NADH => Glycerol 3-phosphate + NAD; enzyme: Glycerol-3-phosphate dehydrogenase [NAD(+)], cytoplasmic (GPD1)
2. Isotridecanoyl-CoA + Glycerol 3-phosphate => Coenzyme A + LysoPA(i-13:0/0:0); enzyme: Glycerol-3-phosphate acyltransferase (GPAM)

Proteins:
Glycerol-3-phosphate dehydrogenase [NAD(+)], cytoplasmic (GPD1, P21695); 1-Acyl-sn-glycerol-3-phosphate acyltransferase epsilon (AGPAT5, Q9NUQ2); Phosphatidate cytidylyltransferase 2 (CDS2, O95674); CDP-diacylglycerol--glycerol-3-phosphate 3-phosphatidyltransferase, mitochondrial (PGS1, Q32NB8); Phosphatidylglycerophosphatase and protein-tyrosine phosphatase 1 (PTPMT1, Q8WUK0); Cardiolipin synthase (CRLS1, Q9UJA2); Glycerol-3-phosphate acyltransferase

Genes in the diagram:
GPAM

Metabolites:
Coenzyme A; Cytidine monophosphate; Cytidine triphosphate; Dihydroxyacetone phosphate; Glycerol 3-phosphate; Hydrogen Ion; Isotridecanoyl-CoA; LysoPA(i-13:0/0:0); NAD; NADH; PG(16:0/16:0); Phosphate; Pyrophosphate; Stearoyl-CoA; Water

References:
PMID 16678169, PMID 21173190, PMID 22409430, PMID 18238778, PMID 24549054, PMID 7772607, PMID 14702039, PMID 17974005